Pathway: Nucleotide metabolism - Halosimplex litoreum
KEGG pathway hlt01232
Organism: Halosimplex litoreum (Prokaryotes > Archaea > Methanobacteriota > Halosimplex)
Derived from the reference map by orthology, which does not show that the pathway is active here.
Class: Pathway map

[Deoxyribonucleotide biosynthesis, ADP/GDP/CDP/UDP => dATP/dGTP/dCTP/dUTP (module M00053, complete in this genome)]
(1) ADP => dADP. dADP + Thioredoxin disulfide + H2O <=> Thioredoxin + ADP (R02017, EC 1.17.4.1). Catalysed by ribonucleoside-diphosphate reductase alpha chain: I7X12_03325, I7X12_13670; ribonucleoside-diphosphate reductase beta chain: I7X12_13665.
(2) dADP <=> dATP. ATP + dADP <=> ADP + dATP (R01137, EC 2.7.4.6). Catalysed by nucleoside-diphosphate kinase: ndk (I7X12_16420).
(3) New starting compound: GDP => dGDP. dGDP + Thioredoxin disulfide + H2O <=> GDP + Thioredoxin (R02019, EC 1.17.4.1). Catalysed by ribonucleoside-diphosphate reductase alpha chain: I7X12_03325, I7X12_13670; ribonucleoside-diphosphate reductase beta chain: I7X12_13665.
(4) dGDP <=> dGTP. ATP + dGDP <=> ADP + dGTP (R01857, EC 2.7.4.6). Catalysed by nucleoside-diphosphate kinase: ndk.
(5) New starting compound: CDP => dCDP. dCDP + Thioredoxin disulfide + H2O <=> Thioredoxin + CDP (R02024, EC 1.17.4.1). Catalysed by ribonucleoside-diphosphate reductase alpha chain: I7X12_03325, I7X12_13670; ribonucleoside-diphosphate reductase beta chain: I7X12_13665.
(6) dCDP <=> dCTP. ATP + dCDP <=> ADP + dCTP (R02326, EC 2.7.4.6). Catalysed by nucleoside-diphosphate kinase: ndk.
(7) New starting compound: UDP <=> dUDP. dUDP + Thioredoxin disulfide + H2O <=> Thioredoxin + UDP (R02018, EC 1.17.4.1). Catalysed by ribonucleoside-diphosphate reductase alpha chain: I7X12_03325, I7X12_13670; ribonucleoside-diphosphate reductase beta chain: I7X12_13665.
(8) dUDP <=> dUTP. ATP + dUDP <=> ADP + dUTP (R02331, EC 2.7.4.6). Catalysed by nucleoside-diphosphate kinase: ndk.

[Pyrimidine deoxyribonucleotide biosynthesis, UDP => dTTP (module M00938, complete in this genome)]
(1) UDP <=> dUDP. Reaction R02018 (I7X12_03325, I7X12_13670, I7X12_13665), as in step 7 of module M00053.
(2) dUDP <=> dUTP. Reaction R02331 (ndk), as in step 8 of module M00053.
(3) dUTP => dUMP. dUTP + H2O <=> dUMP + Diphosphate (R02100, EC 3.6.1.23). Catalysed by dUTP diphosphatase: I7X12_14080.
(4) dUMP => dTMP. dUMP + 5,10-Methylenetetrahydrofolate <=> Dihydrofolate + dTMP (R02101, EC 2.1.1.45). Catalysed by thymidylate synthase: thyA (I7X12_09285).
(5) dTMP => dTDP. ATP + dTMP <=> ADP + dTDP (R02094, EC 2.7.4.9). Catalysed by dTMP kinase: I7X12_06865, I7X12_10840.
(6) dTDP <=> dTTP. ATP + dTDP <=> ADP + dTTP (R02093, EC 2.7.4.6). Catalysed by nucleoside-diphosphate kinase: ndk.

[Pyrimidine ribonucleotide biosynthesis, UMP => UDP/UTP,CDP/CTP (module M00052, complete in this genome)]
(1) UMP <=> UDP. ATP + UMP <=> ADP + UDP (R00158, EC 2.7.4.22). Catalysed by uridylate kinase: I7X12_08025.
(2) UDP <=> UTP. ATP + UDP <=> ADP + UTP (R00156, EC 2.7.4.6). Catalysed by nucleoside-diphosphate kinase: ndk.
(3) UTP => CTP. ATP + UTP + Ammonia <=> ADP + Orthophosphate + CTP (R00571, EC 6.3.4.2). Catalysed by CTP synthase: pyrG (I7X12_00360). Alternatively: ATP + UTP + L-Glutamine + H2O <=> ADP + Orthophosphate + CTP + L-Glutamate (R00573, EC 6.3.4.2). Catalysed by CTP synthase: pyrG.
(4) CTP <=> CDP. ATP + CDP <=> ADP + CTP (R00570, EC 2.7.4.6). Catalysed by nucleoside-diphosphate kinase: ndk.

[Adenine ribonucleotide biosynthesis, IMP => ADP,ATP (module M00049, complete in this genome)]
(1) IMP => N6-(1,2-Dicarboxyethyl)-AMP. GTP + IMP + L-Aspartate <=> GDP + Orthophosphate + N6-(1,2-Dicarboxyethyl)-AMP (R01135, EC 6.3.4.4). Catalysed by adenylosuccinate synthase: I7X12_04305.
(2) N6-(1,2-Dicarboxyethyl)-AMP => AMP. N6-(1,2-Dicarboxyethyl)-AMP <=> Fumarate + AMP (R01083, EC 4.3.2.2). Catalysed by adenylosuccinate lyase: purB (I7X12_01835).
(3) AMP <=> ADP. ATP + AMP <=> 2 ADP (R00127, EC 2.7.4.3). Catalysed by adenylate kinase: I7X12_00700; adenylate kinase: I7X12_20325.
(4) ADP <=> ATP. ATP + NDP <=> ADP + Nucleoside triphosphate (R00331, EC 2.7.4.6). Catalysed by nucleoside-diphosphate kinase: ndk.

[Guanine ribonucleotide biosynthesis, IMP => GDP,GTP (module M00050, partly present)]
(1) IMP => Xanthosine 5'-phosphate. IMP + NAD+ + H2O <=> Xanthosine 5'-phosphate + NADH + H+ (R01130, EC 1.1.1.205). Catalysed by IMP dehydrogenase: guaB (I7X12_00045), I7X12_16815.
(2) Xanthosine 5'-phosphate => GMP. ATP + Xanthosine 5'-phosphate + Ammonia <=> AMP + Diphosphate + GMP (R01230, EC 6.3.5.2). Catalysed by GMP synthase (glutamine-hydrolysing): guaA (I7X12_00365), I7X12_05560, I7X12_11370. Alternatively: ATP + Xanthosine 5'-phosphate + L-Glutamine + H2O <=> AMP + Diphosphate + GMP + L-Glutamate (R01231, EC 6.3.5.2). Catalysed by GMP synthase (glutamine-hydrolysing): guaA, I7X12_05560, I7X12_11370.
(3) GMP <=> GDP. Reaction R00332. No gene is listed for this step.
(4) GDP <=> GTP. ATP + GDP <=> ADP + GTP (R00330, EC 2.7.4.6). Catalysed by nucleoside-diphosphate kinase: ndk.

[Further reactions]
* IMP => Inosine. IMP + H2O <=> Inosine + Orthophosphate (R01126, EC 3.1.3.5). Catalysed by 5'/3'-nucleotidase: surE (I7X12_19665); 5'-nucleotidase / UDP-sugar diphosphatase: I7X12_03090.
* AMP => Adenosine. AMP + H2O <=> Adenosine + Orthophosphate (R00183, EC 3.1.3.5). Catalysed by 5'/3'-nucleotidase: surE; 5'-nucleotidase / UDP-sugar diphosphatase: I7X12_03090.
* GMP => Guanosine. GMP + H2O <=> Guanosine + Orthophosphate (R01227, EC 3.1.3.5). Catalysed by 5'/3'-nucleotidase: surE; 5'-nucleotidase / UDP-sugar diphosphatase: I7X12_03090.
* Guanosine <=> Guanine. Guanosine + Orthophosphate <=> Guanine + alpha-D-Ribose 1-phosphate (R02147, EC 2.4.2.15). Catalysed by guanosine phosphorylase: I7X12_11020.
* Adenine <=> AMP. AMP + Diphosphate <=> Adenine + 5-Phospho-alpha-D-ribose 1-diphosphate (R00190, EC 2.4.2.7). Catalysed by adenine phosphoribosyltransferase: I7X12_02740, I7X12_16160.
* dGMP => Deoxyguanosine. dGMP + H2O <=> Deoxyguanosine + Orthophosphate (R01968, EC 3.1.3.5). Catalysed by 5'/3'-nucleotidase: surE; 5'-nucleotidase / UDP-sugar diphosphatase: I7X12_03090.
* Uracil => UMP. UMP + Diphosphate <=> Uracil + 5-Phospho-alpha-D-ribose 1-diphosphate (R00966, EC 2.4.2.9). Catalysed by uracil phosphoribosyltransferase: upp (I7X12_06835).
* UMP => Uridine. UMP + H2O <=> Uridine + Orthophosphate (R00963, EC 3.1.3.5, 3.1.3.-). Catalysed by 5'/3'-nucleotidase: surE; pyrimidine 5'-nucleotidase: I7X12_02135; 5'-nucleotidase / UDP-sugar diphosphatase: I7X12_03090.
* Uridine <=> Uracil. Uridine + Orthophosphate <=> Uracil + alpha-D-Ribose 1-phosphate (R01876, EC 2.4.2.3). Catalysed by uridine phosphorylase: I7X12_18350.
* CMP => Cytidine. CMP + H2O <=> Cytidine + Orthophosphate (R00511, EC 3.1.3.5, 3.1.3.-). Catalysed by 5'/3'-nucleotidase: surE; pyrimidine 5'-nucleotidase: I7X12_02135; 5'-nucleotidase / UDP-sugar diphosphatase: I7X12_03090.
* CMP <=> CDP. ATP + CMP <=> ADP + CDP (R00512, EC 2.7.4.25). Catalysed by CMP/dCMP kinase: I7X12_00685.
* Cytidine => Uridine. Cytidine + H2O <=> Uridine + Ammonia (R01878, EC 3.5.4.5). Catalysed by cytidine deaminase: cdd (I7X12_18355).
* dUMP => dUDP. ATP + dUMP <=> ADP + dUDP (R02098, EC 2.7.4.9). Catalysed by dTMP kinase: I7X12_06865, I7X12_10840.
* dUMP => Deoxyuridine. dUMP + H2O <=> Deoxyuridine + Orthophosphate (R02102, EC 3.1.3.5, 3.1.3.-). Catalysed by 5'/3'-nucleotidase: surE; pyrimidine 5'-nucleotidase: I7X12_02135; 5'-nucleotidase / UDP-sugar diphosphatase: I7X12_03090.
* dCMP => Deoxycytidine. dCMP + H2O <=> Deoxycytidine + Orthophosphate (R01664, EC 3.1.3.5, 3.1.3.-). Catalysed by 5'/3'-nucleotidase: surE; pyrimidine 5'-nucleotidase: I7X12_02135; 5'-nucleotidase / UDP-sugar diphosphatase: I7X12_03090.
* dCMP <=> dCDP. ATP + dCMP <=> ADP + dCDP (R01665, EC 2.7.4.25). Catalysed by CMP/dCMP kinase: I7X12_00685.
* Deoxycytidine => Deoxyuridine. Deoxycytidine + H2O <=> Deoxyuridine + Ammonia (R02485, EC 3.5.4.5). Catalysed by cytidine deaminase: cdd.
* dCTP => dUTP. dCTP + H2O <=> dUTP + Ammonia (R02325, EC 3.5.4.13). Catalysed by dCTP deaminase: I7X12_05400.
* dTMP => Thymidine. dTMP + H2O <=> Thymidine + Orthophosphate (R01569, EC 3.1.3.5, 3.1.3.-). Catalysed by 5'/3'-nucleotidase: surE; pyrimidine 5'-nucleotidase: I7X12_02135; 5'-nucleotidase / UDP-sugar diphosphatase: I7X12_03090.
* Xanthosine 5'-phosphate => Xanthosine. Xanthosine 5'-phosphate + H2O <=> Xanthosine + Orthophosphate (R02719, EC 3.1.3.5). Catalysed by 5'/3'-nucleotidase: surE; 5'-nucleotidase / UDP-sugar diphosphatase: I7X12_03090.
* XTP => Xanthosine 5'-phosphate. XTP + H2O <=> Xanthosine 5'-phosphate + Diphosphate (R02720, EC 3.6.1.66). Catalysed by XTP/dITP diphosphohydrolase: I7X12_13935.
* dIDP <=> dITP. ATP + dIDP <=> ADP + dITP (R03530, EC 2.7.4.6). Catalysed by nucleoside-diphosphate kinase: ndk.
* dITP => 2'-Deoxyinosine 5'-phosphate. dITP + H2O <=> 2'-Deoxyinosine 5'-phosphate + Diphosphate (R03531, EC 3.6.1.66). Catalysed by XTP/dITP diphosphohydrolase: I7X12_13935.
* 2'-Deoxyinosine 5'-phosphate => Deoxyinosine. 2'-Deoxyinosine 5'-phosphate + H2O <=> Deoxyinosine + Orthophosphate (R12958, EC 3.1.3.5). Catalysed by 5'/3'-nucleotidase: surE; 5'-nucleotidase / UDP-sugar diphosphatase: I7X12_03090.
* XTP => XDP. XTP + H2O <=> XDP + Orthophosphate (R12589, EC 3.6.1.73). Catalysed by inosine/xanthosine triphosphatase: yjjX (I7X12_04845).
* ITP => IDP. ITP + H2O <=> IDP + Orthophosphate (R00719, EC 3.6.1.73). Catalysed by inosine/xanthosine triphosphatase: yjjX.
* IDP <=> ITP. ATP + IDP <=> ADP + ITP (R00722, EC 2.7.4.6). Catalysed by nucleoside-diphosphate kinase: ndk.
* dAMP <=> dADP. ATP + dAMP <=> ADP + dADP (R01547, EC 2.7.4.3). Catalysed by adenylate kinase: I7X12_00700; adenylate kinase: I7X12_20325.
* dAMP => Deoxyadenosine. dAMP + H2O <=> Deoxyadenosine + Orthophosphate (R02088, EC 3.1.3.5). Catalysed by 5'/3'-nucleotidase: surE; 5'-nucleotidase / UDP-sugar diphosphatase: I7X12_03090.

[Modules complete in this genome]
* Adenine ribonucleotide biosynthesis, IMP => ADP,ATP (M00049)
* Pyrimidine ribonucleotide biosynthesis, UMP => UDP/UTP,CDP/CTP (M00052)
* Deoxyribonucleotide biosynthesis, ADP/GDP/CDP/UDP => dATP/dGTP/dCTP/dUTP (M00053)
* Pyrimidine deoxyribonucleotide biosynthesis, UDP => dTTP (M00938)
